Pentose and Glucuronate Interconversions in an organism or community that the file does not name
Subsystem of iFpraus_v_1_0 (TimBlokker/Metabolic_modeling), a genome-scale metabolic model of an organism or community that the file does not name. It holds 9 reactions and 10 genes.

reaction | equation | compartment | EC | gene rule | PMID
altronate hydrolase | D-Altronate => H2O + 2-Dehydro-3-deoxy-D-gluconate | cytoplasm | 4.2.1.7 | FAEPRAA2165_01100 | -
2-dehydro-3-deoxygluconate kinase (EC 2.7.1.45) | ATP(4-) + 2-Dehydro-3-deoxy-D-gluconate <=> H+ + ADP + 2-Dehydro-3-deoxy-D-gluconate 6-phosphate | cytoplasm | 2.7.1.45 | FAEPRAA2165_01089 or FAEPRAA2165_03443 | -
UTP-glucose-1-phosphate uridylyltransferase | H+ + UTP + D-Glucose 1-phosphate <=> Diphosphate + UDPglucose | cytoplasm | - | FAEPRAA2165_00745 | -
glucuronate isomerase (D-glucuronate) | D-Glucuronate <=> D-Fructuronate | cytoplasm | 5.3.1.12 | FAEPRAA2165_01103 | -
Mannonate oxidoreductase | NAD+ + D-Mannonate <=> H+ + NADH + D-Fructuronate | cytoplasm | 1.1.1.57 | FAEPRAA2165_00162 or FAEPRAA2165_01081 | -
glucuronate isomerase (D-galacturonate) | D-Galacturonate <=> D-Tagaturonate | cytoplasm | 5.3.1.12 | FAEPRAA2165_01103 | -
tagaturonate reductase | NAD+ + D-Altronate <=> H+ + NADH + D-Tagaturonate | cytoplasm | 1.1.1.58 | FAEPRAA2165_01101 | -
5-keto-4-deoxyuronate isomerase | 4-Deoxy-L-threo-5-hexosulose uronate => 2,5-Diketo-3-deoxy-D-gluconate | cytoplasm | 5.3.1.17 | FAEPRAA2165_01090 | -
D-mannonate hydrolyase | D-Mannonate => H2O + 2-Dehydro-3-deoxy-D-gluconate | cytoplasm | 4.2.1.8 | FAEPRAA2165_01082 | -